Glucosinolate biosynthesis in Thermincola potens (strain JR)
Subsystem of Path2Models BMID000000141708, a genome-scale metabolic model of Thermincola potens (strain JR). It holds 3 reactions and 3 genes.
The model assigns no subsystems; reactions are grouped by the KEGG pathway of their KEGG reaction, so a group may be only a fragment of its pathway. Arrows are two-way because the pipeline did not curate directions.

- 3-methyl-2-oxobutanoate + L-glutamate <-> L-valine zwitterion + 2-oxoglutarate in the intracellular. L-Valine:2-oxoglutarate aminotransferase (EC 2.6.1.42, 2.6.1.6), encoded by TherJR_0358 or MetaCyc_GHIM_383_MONOMER or MetaCyc_GHIM_3035_MONOMER.
- 2-oxoglutarate + L-isoleucine zwitterion <-> (S)-3-methyl-2-oxovalerate + L-glutamate in the intracellular. L-Isoleucine:2-oxoglutarate aminotransferase (EC 2.6.1.42, 2.6.1.67), encoded by TherJR_0358 or MetaCyc_GHIM_383_MONOMER or MetaCyc_GHIM_3035_MONOMER.
- 4-methyl-2-oxopentanoate + L-glutamate <-> L-leucine zwitterion + 2-oxoglutarate in the intracellular. L-Leucine:2-oxoglutarate aminotransferase (EC 2.6.1.42, 2.6.1.6, 2.6.1.67), encoded by TherJR_0358 or MetaCyc_GHIM_383_MONOMER or MetaCyc_GHIM_3035_MONOMER.